Glycerophospholipid metabolism in Eubacterium brachy ATCC 33089
Subsystem of EMBL GEMs Eubacterium brachy ATCC 33089, a genome-scale metabolic model of Eubacterium brachy ATCC 33089. It holds 57 reactions and 9 genes.
The model file names no subsystems; reactions are grouped by the subsystem or pathway that their identifiers have in BiGG, VMH, KEGG or MetaCyc, so a group may be only a fragment of its pathway.

1. 2-acyl-glycerophospho-ethanolamine acyltransferase (n-C14:1)
   2-Acyl-sn-glycero-3-phosphoethanolamine (n-C14:1) + ATP + Tetradecenoate (n-C14:1) -> AMP + Phosphatidylethanolamine (ditetradec-7-enoyl, n-C14:1) + Diphosphate  (cytosol)

2. Glycerophosphodiester phosphodiesterase (Glycerophosphoglycerol), EC 3.1.4.46
   Glycerophosphoglycerol + H2O -> Glycerol + Glycerol 3-phosphate + H+  (cytosol)

3. Glycerol-3-phosphate acyltransferase (C12:0), EC 2.3.1.15
   Dodecanoyl-ACP (n-C12:0ACP) + Glycerol 3-phosphate -> 1-dodecanoyl-sn-glycerol 3-phosphate + Acyl carrier protein  (cytosol)
   Genes: WP_023153419.1

4. 1-tetradecanoyl-sn-glycerol 3-phosphate O-acyltransferase (n-C12:0), EC 2.3.1.51
   1-dodecanoyl-sn-glycerol 3-phosphate + Dodecanoyl-ACP (n-C12:0ACP) -> Acyl carrier protein + 1,2-didodecanoyl-sn-glycerol 3-phosphate  (cytosol)
   Genes: WP_023152900.1

5. CDP-diacylglycerol synthetase (n-C12:0), EC 2.7.7.41
   CTP + H+ + 1,2-didodecanoyl-sn-glycerol 3-phosphate -> CDP-1,2-didodecanoylglycerol + Diphosphate  (cytosol)
   Genes: WP_023152701.1 or WP_023152748.1

6. Phosphatidylserine syntase (n-C12:0), EC 2.7.8.8
   CDP-1,2-didodecanoylglycerol + L-Serine -> CMP + H+ + Phosphatidylserine (didodecanoyl, n-C12:0)  (cytosol)
   Genes: WP_023152692.1

7. Phosphatidylserine decarboxylase (n-C12:0), EC 4.1.1.65
   H+ + Phosphatidylserine (didodecanoyl, n-C12:0) -> CO2 + Phosphatidylethanolamine (didodecanoyl, n-C12:0)  (cytosol)
   Genes: WP_023152693.1

8. Glycerol-3-phosphate acyltransferase (C14:0), EC 2.3.1.15
   Glycerol 3-phosphate + Myristoyl-ACP (n-C14:0ACP) -> 1-tetradecanoyl-sn-glycerol 3-phosphate + Acyl carrier protein  (cytosol)
   Genes: WP_023153419.1

9. 1-tetradecanoyl-sn-glycerol 3-phosphate O-acyltransferase (n-C14:0), EC 2.3.1.51
   1-tetradecanoyl-sn-glycerol 3-phosphate + Myristoyl-ACP (n-C14:0ACP) -> Acyl carrier protein + 1,2-ditetradecanoyl-sn-glycerol 3-phosphate  (cytosol)
   Genes: WP_023152900.1

10. CDP-diacylglycerol synthetase (n-C14:0), EC 2.7.7.41
   CTP + H+ + 1,2-ditetradecanoyl-sn-glycerol 3-phosphate -> CDP-1,2-ditetradecanoylglycerol + Diphosphate  (cytosol)
   Genes: WP_023152701.1 or WP_023152748.1

11. Phosphatidylserine syntase (n-C14:0)
   CDP-1,2-ditetradecanoylglycerol + L-Serine -> CMP + H+ + Phosphatidylserine (ditetradecanoyl, n-C14:0)  (cytosol)
   Genes: WP_023152692.1

12. Phosphatidylserine decarboxylase (n-C14:0)
   H+ + Phosphatidylserine (ditetradecanoyl, n-C14:0) -> CO2 + Phosphatidylethanolamine (ditetradecanoyl, n-C14:0)  (cytosol)
   Genes: WP_023152693.1

13. Glycerol-3-phosphate acyltransferase (C16:0), EC 2.3.1.15
   Glycerol 3-phosphate + Palmitoyl-ACP (n-C16:0ACP) -> 1-hexadecanoyl-sn-glycerol 3-phosphate + Acyl carrier protein  (cytosol)
   Genes: WP_023153419.1

14. 1-hexadecanoyl-sn-glycerol 3-phosphate O-acyltransferase (n-C16:0), EC 2.3.1.51
   1-hexadecanoyl-sn-glycerol 3-phosphate + Palmitoyl-ACP (n-C16:0ACP) -> Acyl carrier protein + 1,2-dihexadecanoyl-sn-glycerol 3-phosphate  (cytosol)
   Genes: WP_023152900.1

15. CDP-diacylglycerol synthetase (n-C16:0), EC 2.7.7.41
   CTP + H+ + 1,2-dihexadecanoyl-sn-glycerol 3-phosphate -> CDP-1,2-dihexadecanoylglycerol + Diphosphate  (cytosol)
   Genes: WP_023152701.1 or WP_023152748.1

16. Phosphatidylserine syntase (n-C16:0), EC 2.7.8.8
   CDP-1,2-dihexadecanoylglycerol + L-Serine -> CMP + H+ + Phosphatidylserine (dihexadecanoyl, n-C16:0)  (cytosol)
   Genes: WP_023152692.1

17. Phosphatidylserine decarboxylase (n-C16:0), EC 4.1.1.65
   H+ + Phosphatidylserine (dihexadecanoyl, n-C16:0) -> CO2 + Phosphatidylethanolamine (dihexadecanoyl, n-C16:0)  (cytosol)
   Genes: WP_023152693.1

18. Glycerol-3-phosphate acyltransferase (C16:1), EC 2.3.1.15
   Glycerol 3-phosphate + Cis-hexadec-9-enoyl-[acyl-carrier protein] (n-C16:1) -> 1-hexadec-9-enoyl-sn-glycerol 3-phosphate + Acyl carrier protein  (cytosol)
   Genes: WP_023153419.1

19. 1-hexadec-7-enoyl-sn-glycerol 3-phosphate O-acyltransferase (n-C16:1), EC 2.3.1.51
   1-hexadec-9-enoyl-sn-glycerol 3-phosphate + Cis-hexadec-9-enoyl-[acyl-carrier protein] (n-C16:1) -> Acyl carrier protein + 1,2-dihexadec-9-enoyl-sn-glycerol 3-phosphate  (cytosol)
   Genes: WP_023152900.1

20. CDP-diacylglycerol synthetase (n-C16:1), EC 2.7.7.41
   CTP + H+ + 1,2-dihexadec-9-enoyl-sn-glycerol 3-phosphate -> CDP-1,2-dihexadec-9-enoylglycerol + Diphosphate  (cytosol)
   Genes: WP_023152701.1 or WP_023152748.1

21. Phosphatidylserine syntase (n-C16:1), EC 2.7.8.8
   CDP-1,2-dihexadec-9-enoylglycerol + L-Serine -> CMP + H+ + Phosphatidylserine (dihexadec-9-enoyl, n-C16:1)  (cytosol)
   Genes: WP_023152692.1

22. Phosphatidylserine decarboxylase (n-C16:1), EC 4.1.1.65
   H+ + Phosphatidylserine (dihexadec-9-enoyl, n-C16:1) -> CO2 + Phosphatidylethanolamine (dihexadec-9enoyl, n-C16:1)  (cytosol)
   Genes: WP_023152693.1

23. Glycerol-3-phosphate acyltransferase (C18:0), EC 2.3.1.15
   Glycerol 3-phosphate + Octadecanoyl-ACP (n-C18:0ACP) -> 1-octadecanoyl-sn-glycerol 3-phosphate + Acyl carrier protein  (cytosol)
   Genes: WP_023153419.1

24. 1-octadecanoyl-sn-glycerol 3-phosphate O-acyltransferase (n-C18:0), EC 2.3.1.51
   1-octadecanoyl-sn-glycerol 3-phosphate + Octadecanoyl-ACP (n-C18:0ACP) -> Acyl carrier protein + 1,2-dioctadecanoyl-sn-glycerol 3-phosphate  (cytosol)
   Genes: WP_023152900.1

25. CDP-diacylglycerol synthetase (n-C18:0), EC 2.7.7.41
   CTP + H+ + 1,2-dioctadecanoyl-sn-glycerol 3-phosphate -> CDP-1,2-dioctadecanoylglycerol + Diphosphate  (cytosol)
   Genes: WP_023152701.1 or WP_023152748.1

26. Phosphatidylglycerol synthase (n-C18:0), EC 2.7.8.5
   CDP-1,2-dioctadecanoylglycerol + Glycerol 3-phosphate -> CMP + H+ + Phosphatidylglycerophosphate (dioctadecanoyl, n-C18:0)  (cytosol)
   Genes: WP_040467345.1

27. Phosphatidylserine syntase (n-C18:0), EC 2.7.8.8
   CDP-1,2-dioctadecanoylglycerol + L-Serine -> CMP + H+ + Phosphatidylserine (dioctadecanoyl, n-C18:0)  (cytosol)
   Genes: WP_023152692.1

28. Phosphatidylserine decarboxylase (n-C18:0), EC 4.1.1.65
   H+ + Phosphatidylserine (dioctadecanoyl, n-C18:0) -> CO2 + Phosphatidylethanolamine (dioctadecanoyl, n-C18:0)  (cytosol)
   Genes: WP_023152693.1

29. Glycerol-3-phosphate acyltransferase (C18:1), EC 2.3.1.15
   Glycerol 3-phosphate + Cis-octadec-11-enoyl-[acyl-carrier protein] (n-C18:1) -> 1-octadec-11-enoyl-sn-glycerol 3-phosphate + Acyl carrier protein  (cytosol)
   Genes: WP_023153419.1

30. 1-octadec-7-enoyl-sn-glycerol 3-phosphate O-acyltransferase (n-C18:1), EC 2.3.1.51
   1-octadec-11-enoyl-sn-glycerol 3-phosphate + Cis-octadec-11-enoyl-[acyl-carrier protein] (n-C18:1) -> Acyl carrier protein + 1,2-dioctadec-11-enoyl-sn-glycerol 3-phosphate  (cytosol)
   Genes: WP_023152900.1

31. CDP-diacylglycerol synthetase (n-C18:1), EC 2.7.7.41
   CTP + H+ + 1,2-dioctadec-11-enoyl-sn-glycerol 3-phosphate -> CDP-1,2-dioctadec-11-enoylglycerol + Diphosphate  (cytosol)
   Genes: WP_023152701.1 or WP_023152748.1

32. Phosphatidylserine syntase (n-C18:1), EC 2.7.8.8
   CDP-1,2-dioctadec-11-enoylglycerol + L-Serine -> CMP + H+ + Phosphatidylserine (dioctadec-11-enoyl, n-C18:1)  (cytosol)
   Genes: WP_023152692.1

33. Phosphatidylserine decarboxylase (n-C18:1), EC 4.1.1.65
   H+ + Phosphatidylserine (dioctadec-11-enoyl, n-C18:1) -> CO2 + Phosphatidylethanolamine (dioctadec-11-enoyl, n-C18:1)  (cytosol)
   Genes: WP_023152693.1

34. Glycerol-3-phosphate dehydrogenase (NAD), EC 1.1.1.94
   Glycerol 3-phosphate + Nicotinamide adenine dinucleotide <-> Dihydroxyacetone phosphate + H+ + Nicotinamide adenine dinucleotide - reduced  (cytosol)
   Genes: WP_023153406.1

35. Lysophospholipase L2 (2-acylglycerophosphotidate, n-C14:0), EC 3.1.1.5
   2-tetradecanoyl-sn-glycerol 3-phosphate + H2O -> Glycerol 3-phosphate + 2 H+ + Tetradecanoate (n-C14:0)  (cytosol)

36. Lysophospholipase L2 (2-acylglycerophosphoethanolamine, n-C16:0), EC 3.1.1.5
   2-Acyl-sn-glycero-3-phosphoethanolamine (n-C16:0) + H2O -> Sn-Glycero-3-phosphoethanolamine + H+ + Hexadecanoate (n-C16:0)  (cytosol)
   Genes: WP_023153346.1

37. Glycerophosphodiester phosphodiesterase (Glycerophosphoethanolamine), EC 3.1.4.46
   Sn-Glycero-3-phosphoethanolamine + H2O -> Ethanolamine + Glycerol 3-phosphate + H+  (cytosol)

38. Lysophospholipase L2 (2-acylglycerophosphoethanolamine, n-C18:0), EC 3.1.1.5
   2-Acyl-sn-glycero-3-phosphoethanolamine (n-C18:0) + H2O -> Sn-Glycero-3-phosphoethanolamine + H+ + Octadecanoate (n-C18:0)  (cytosol)
   Genes: WP_023153346.1

39. 2-acyl-glycerophospho-glycerol acyltransferase (n-C18:0)
   2-Acyl-sn-glycero-3-phosphoglycerol (n-C18:0) + ATP + Octadecanoate (n-C18:0) -> AMP + Phosphatidylglycerol (dioctadecanoyl, n-C18:0) + Diphosphate  (cytosol)

40. Phosphatidylglycerol phosphate phosphatase (periplasm, n-C18:0), EC 3.1.3.27
   H2O + Phosphatidylglycerophosphate (dioctadecanoyl, n-C18:0) -> Phosphatidylglycerol (dioctadecanoyl, n-C18:0) + Phosphate  (periplasm)

41. Phospholipase A1 (phosphatidylglycerol, n-C18:0) (periplasm)
   H2O + Phosphatidylglycerol (dioctadecanoyl, n-C18:0) -> 2-Acyl-sn-glycero-3-phosphoglycerol (n-C18:0) + H+ + Octadecanoate (n-C18:0)  (periplasm)

42. Phospholipase A2 (phosphatidylglycerol, n-C18:0) (periplasm)
   H2O + Phosphatidylglycerol (dioctadecanoyl, n-C18:0) -> 1-Acyl-sn-glycero-3-phosphoglycerol (n-C18:0) + H+ + Octadecanoate (n-C18:0)  (periplasm)

43. Lysophospholipase L1 (2-acylglycerophosphoglycerol, n-C18:0) (periplasm)
   1-Acyl-sn-glycero-3-phosphoglycerol (n-C18:0) + H2O -> Glycerophosphoglycerol + H+ + Octadecanoate (n-C18:0)  (periplasm)

44. Phospholipase A1 (phosphatidate, n-C14:0) (periplasm), EC 3.1.1.32
   H2O + 1,2-ditetradecanoyl-sn-glycerol 3-phosphate -> 2-tetradecanoyl-sn-glycerol 3-phosphate + Tetradecanoate (n-C14:0)  (periplasm)

45. Phospholipase A1 (phosphatidylethanolamine, n-C14:1) (periplasm)
   H2O + Phosphatidylethanolamine (ditetradec-7-enoyl, n-C14:1) -> 2-Acyl-sn-glycero-3-phosphoethanolamine (n-C14:1) + H+ + Tetradecenoate (n-C14:1)  (periplasm)

46. Phospholipase A1 (phosphatidylethanolamine, n-C16:0) (periplasm), EC 3.1.1.32
   H2O + Phosphatidylethanolamine (dihexadecanoyl, n-C16:0) -> 2-Acyl-sn-glycero-3-phosphoethanolamine (n-C16:0) + H+ + Hexadecanoate (n-C16:0)  (periplasm)

47. Phospholipase A1 (phosphatidylethanolamine, n-C18:0) (periplasm), EC 3.1.1.32
   H2O + Phosphatidylethanolamine (dioctadecanoyl, n-C18:0) -> 2-Acyl-sn-glycero-3-phosphoethanolamine (n-C18:0) + H+ + Octadecanoate (n-C18:0)  (periplasm)

48. Phospholipase A2 (phosphatidate, n-C18:1) (periplasm)
   H2O + 1,2-dioctadec-11-enoyl-sn-glycerol 3-phosphate -> 1-octadec-11-enoyl-sn-glycerol 3-phosphate + H+ + Octadecenoate (n-C18:1)  (periplasm)

49. Lysophospholipase L1 (2-acylglycerophosphotidate, n-C18:1) (periplasm)
   1-octadec-11-enoyl-sn-glycerol 3-phosphate + H2O -> Glycerol 3-phosphate + H+ + Octadecenoate (n-C18:1)  (periplasm)

50. Phospholipase A2 (phosphatidylethanolamine, n-C12:0) (periplasm)
   H2O + Phosphatidylethanolamine (didodecanoyl, n-C12:0) -> 1-Acyl-sn-glycero-3-phosphoethanolamine (n-C12:0) + Dodecanoate (n-C12:0) + H+  (periplasm)

51. Lysophospholipase L1 (2-acylglycerophosphoethanolamine, n-C12:0) (periplasm)
   1-Acyl-sn-glycero-3-phosphoethanolamine (n-C12:0) + H2O -> Dodecanoate (n-C12:0) + Sn-Glycero-3-phosphoethanolamine + H+  (periplasm)

52. Phospholipase A2 (phosphatidylethanolamine, n-C14:0) (periplasm)
   H2O + Phosphatidylethanolamine (ditetradecanoyl, n-C14:0) -> 1-Acyl-sn-glycero-3-phosphoethanolamine (n-C14:0) + H+ + Tetradecanoate (n-C14:0)  (periplasm)

53. Lysophospholipase L1 (2-acylglycerophosphoethanolamine, n-C14:0) (periplasm)
   1-Acyl-sn-glycero-3-phosphoethanolamine (n-C14:0) + H2O -> Sn-Glycero-3-phosphoethanolamine + H+ + Tetradecanoate (n-C14:0)  (periplasm)

54. Phospholipase A2 (phosphatidylethanolamine, n-C16:1) (periplasm)
   H2O + Phosphatidylethanolamine (dihexadec-9enoyl, n-C16:1) -> 1-Acyl-sn-glycero-3-phosphoethanolamine (n-C16:1) + H+ + Hexadecenoate (n-C16:1)  (periplasm)

55. Lysophospholipase L1 (2-acylglycerophosphoethanolamine, n-C16:1) (periplasm)
   1-Acyl-sn-glycero-3-phosphoethanolamine (n-C16:1) + H2O -> Sn-Glycero-3-phosphoethanolamine + H+ + Hexadecenoate (n-C16:1)  (periplasm)

56. Phospholipase A2 (phosphatidylethanolamine, n-C18:1) (periplasm)
   H2O + Phosphatidylethanolamine (dioctadec-11-enoyl, n-C18:1) -> 1-Acyl-sn-glycero-3-phosphoethanolamine (n-C18:1) + H+ + Octadecenoate (n-C18:1)  (periplasm)

57. Lysophospholipase L1 (2-acylglycerophosphoethanolamine, n-C18:1) (periplasm)
   1-Acyl-sn-glycero-3-phosphoethanolamine (n-C18:1) + H2O -> Sn-Glycero-3-phosphoethanolamine + H+ + Octadecenoate (n-C18:1)  (periplasm)

Genes: WP_023152900.1, WP_023152701.1, WP_023152748.1, WP_023153419.1, WP_023153406.1, WP_023153346.1, WP_040467345.1, WP_023152693.1, WP_023152692.1